Pyrimidine synthesis in Bacteroides sp.
Subsystem of Bacteroides sp. 4_3_47FAA (cgj-tang/MAMBO_MCMC_run), a genome-scale metabolic model of Bacteroides sp.. It holds 12 reactions and 2 genes.
The model file names no subsystems; reactions are grouped by the subsystem or pathway that their identifiers have in BiGG, VMH, KEGG or MetaCyc, so a group may be only a fragment of its pathway.

1. Orotidine-5'-phosphate pyrophosphate phosphoribosyltransferase (OROTPT), EC 2.4.2.10
   Orotate + 5-Phospho-alpha-D-ribose 1-diphosphate → Orotidine 5'-phosphate + Diphosphate  (cytosol)
   Genes: 457394.3.peg.269

2. cytidine kinase (dCTP:Cytidine) (URIK10), EC 2.7.1.48
   Cytidine + dCTP → CMP + dCDP + H+  (cytosol)
   Genes: 0000000.0.peg.1888

3. cytidine kinase (dUTP:Cytidine) (URIK11), EC 2.7.1.48
   Cytidine + dUTP → CMP + dUDP + H+  (cytosol)
   Genes: 0000000.0.peg.1888

4. cytidine kinase (dATP:Cytidine) (URIK12), EC 2.7.1.48
   Cytidine + dATP → CMP + dADP + H+  (cytosol)
   Genes: 0000000.0.peg.1888

5. cytidine kinase (dGTP:Cytidine) (URIK13), EC 2.7.1.48
   Cytidine + dGTP → CMP + dGDP + H+  (cytosol)
   Genes: 0000000.0.peg.1888

6. cytidine kinase (dTTP:Cytidine) (URIK14), EC 2.7.1.48
   Cytidine + dTTP → CMP + dTDP + H+  (cytosol)
   Genes: 0000000.0.peg.1888

7. uridine kinase (UTP:Uridine) (URIK4), EC 2.7.1.48
   Uridine + UTP → H+ + UDP + UMP  (cytosol)
   Genes: 0000000.0.peg.1888

8. uridine kinase (dCTP:Uridine) (URIK5), EC 2.7.1.48
   dCTP + Uridine → dCDP + H+ + UMP  (cytosol)
   Genes: 0000000.0.peg.1888

9. uridine kinase (dUTP:Uridine) (URIK6), EC 2.7.1.48
   dUTP + Uridine → dUDP + H+ + UMP  (cytosol)
   Genes: 0000000.0.peg.1888

10. uridine kinase (dATP:Uridine) (URIK7), EC 2.7.1.48
   dATP + Uridine → dADP + H+ + UMP  (cytosol)
   Genes: 0000000.0.peg.1888

11. uridine kinase (dGTP:Uridine) (URIK8), EC 2.7.1.48
   dGTP + Uridine → dGDP + H+ + UMP  (cytosol)
   Genes: 0000000.0.peg.1888

12. uridine kinase (dTTP:Uridine) (URIK9), EC 2.7.1.48
   dTTP + Uridine → dTDP + H+ + UMP  (cytosol)
   Genes: 0000000.0.peg.1888